One subsystem of Path2Models BMID000000141309, a genome-scale metabolic model of Escherichia coli O157:H7 str. Sakai: 23 reactions and 35 genes.
The model assigns no subsystems; reactions are grouped by the KEGG pathway of their KEGG reaction, so a group may be only a fragment of its pathway. Arrows are two-way because the pipeline did not curate directions.

- D-xylulose 5-phosphate(2-) <=> D-ribulose 5-phosphate(2-) in the intracellular. D-Ribulose-5-phosphate 3-epimerase (EC 5.1.3.1), encoded by ECs4228 or MetaCyc_GJFA_4198_MONOMER.
- H(+) + D-ribulose 5-phosphate(2-) + ADP <=> ATP + D-Ribulose in the intracellular. ATP:D-ribulose 5-phosphotransferase (EC 2.7.1.16, 2.7.1.47), encoded by ECs0067.
- L-arabinopyranose <=> L-Ribulose in the intracellular. L-Arabinose aldose-ketose-isomerase (EC 5.3.1.4), encoded by ECs0066.
- H(+) + ADP + L-ribulose 5-phosphate(2-) <=> L-Ribulose + ATP in the intracellular. ATP:L-ribulose 5-phosphotransferase (EC 2.7.1.16), encoded by ECs0067.
- D-xylulose 5-phosphate(2-) <=> L-ribulose 5-phosphate(2-) in the intracellular. L-ribulose-5-phosphate 4-epimerase (EC 5.1.3.4), encoded by ECs0065 or ECs5174 or MetaCyc_GJFA_64_MONOMER or MetaCyc_GJFA_5184_MONOMER.
- L-xylulose 5-phosphate(2-) <=> L-ribulose 5-phosphate(2-) in the intracellular. L-ribulose-5-phosphate 3-epimerase (EC 5.-.-.-, 5.1.3.1, 5.1.3.22), encoded by ECs5173 or MetaCyc_GJFA_5183_MONOMER.
- H(+) + D-xylulose 5-phosphate(2-) + ADP <=> ATP + D-Xylulose in the intracellular. ATP:D-xylulose 5-phosphotransferase (EC 2.7.1.17), encoded by ECs4447.
- D-xylose <=> D-Xylulose in the intracellular. D-xylose aldose-ketose-isomerase (EC 5.3.1.5), encoded by ECs4448.
- H(+) + diphosphate(3-) + UDP-D-glucose(2-) <=> H(+) + UTP (3-) + alpha-D-glucose 1-phosphate(2-) in the intracellular. UTP:alpha-D-glucose-1-phosphate uridylyltransferase (EC 2.7.7.9), encoded by ECs1738 or ECs2846 or MetaCyc_GJFA_1722_MONOMER or MetaCyc_GJFA_2809_MONOMER.
- D-glucopyranuronate <=> D-fructuronate in the intracellular. D-glucuronate aldose-ketose-isomerase (EC 5.3.1.12), encoded by ECs3974.
- H(+) + NADH(2-) + D-fructuronate <=> D-mannonate + NAD(+) in the intracellular. D-Mannonate:NAD+ 5-oxidoreductase (EC 1.1.1.57), encoded by ECs5282.
- H2O + 2-dehydro-3-deoxy-D-gluconate <=> D-mannonate in the intracellular. D-mannonate hydro-lyase (EC 4.2.1.8), encoded by ECs5281 or MetaCyc_GJFA_3933_MONOMER or MetaCyc_GJFA_5292_MONOMER.
- H2O + UDP-D-glucose(2-) + 2 NAD(+) <=> 3 H(+) + 2 NADH(2-) + UDP-alpha-D-glucuronate(3-) in the intracellular. UDP-glucose:NAD+ 6-oxidoreductase (EC 1.1.1.22), encoded by ECs2829 or MetaCyc_GJFA_2793_MONOMER.
- H(+) + NADH(2-) + D-Tagaturonate <=> D-altronate + NAD(+) in the intracellular. D-Altronate:NAD+ 3-oxidoreductase (EC 1.1.1.57, 1.1.1.58), encoded by ECs2128.
- H2O + 2-dehydro-3-deoxy-D-gluconate <=> D-altronate in the intracellular. D-altronate hydro-lyase (2-dehydro-3-deoxy-D-gluconate-forming) (EC 4.2.1.7), encoded by ECs3973 or MetaCyc_GJFA_3933_MONOMER.
- H(+) + NADH(2-) + 3-deoxy-D-glycero-hexo-2,5-diulosonate <=> 2-dehydro-3-deoxy-D-gluconate + NAD(+) in the intracellular. 2-Dehydro-3-deoxy-D-gluconate:NAD+ 5-oxidoreductase (EC 1.1.1.125, 1.1.1.127), encoded by ECs3699 or MetaCyc_GJFA_3667_MONOMER.
- D-Tagaturonate <=> alpha-D-galacturonate in the intracellular. D-Galacturonate aldose-ketose-isomerase (EC 5.3.1.12), encoded by ECs3974.
- H2O + a pectin <=> methanol + Pectate in the intracellular. Pectin pectylhydrolase (EC 3.1.1.11), encoded by ECs0800.
- 5-dehydro-4-deoxy-D-glucuronate <=> 3-deoxy-D-glycero-hexo-2,5-diulosonate in the intracellular. 5-Dehydro-4-deoxy-D-glucuronate ketol-isomerase (EC 5.3.1.17), encoded by ECs3700 or MetaCyc_GJFA_3668_MONOMER.
- ATP + L-Xylulose <=> ADP + L-Xylulose 1-phosphate in the intracellular. ATP:L-xylulose 1-phosphotransferase (EC 2.7.1.5), encoded by ECs4831.
- H(+) + glycolaldehyde + glycerone phosphate <=> L-Xylulose 1-phosphate in the intracellular. L-xylulose 1-phosphate glycolaldehyde-lyase (glycerone-phosphate-forming) (EC 4.1.2.19), encoded by ECs4829.
- H(+) + 3-dehydro-L-gulonate 6-phosphate <=> L-xylulose 5-phosphate(2-) + CO(2) in the intracellular. 3-dehydro-L-gulonate-6-phosphate carboxy-lyase (EC 4.1.1.85), encoded by ECs5172 or MetaCyc_GJFA_5182_MONOMER.
- H(+) + L-arabinopyranose + NADPH <=> NADP(+) + L-arabinitol in the intracellular. L-Arabitol:NADP+ 1-oxidoreductase (EC 1.1.1.21), encoded by MetaCyc_GJFA_2463_MONOMER.

Genes: ECs4228, MetaCyc_GJFA_4198_MONOMER, ECs0066, ECs0067, ECs0065, ECs5174, MetaCyc_GJFA_64_MONOMER, MetaCyc_GJFA_5184_MONOMER, ECs4447, ECs4448, ECs1738, ECs2846, MetaCyc_GJFA_1722_MONOMER, MetaCyc_GJFA_2809_MONOMER, ECs2829, MetaCyc_GJFA_2793_MONOMER, ECs3974, ECs5282, ECs5281, MetaCyc_GJFA_3933_MONOMER, MetaCyc_GJFA_5292_MONOMER, ECs3973, ECs2128, ECs0800, ECs3700, MetaCyc_GJFA_3668_MONOMER, ECs3699, MetaCyc_GJFA_3667_MONOMER, ECs4831, ECs4829, ECs5172, MetaCyc_GJFA_5182_MONOMER, ECs5173, MetaCyc_GJFA_5183_MONOMER, MetaCyc_GJFA_2463_MONOMER

Subsystem: Pentose and glucuronate interconversions